mbry_add_from_modelseed_4.xml_model (xinlia/BuildGEM): Sphingolipid metabolism
Organism: Methylocystis bryophila
4 reactions.
The model file names no subsystems; reactions are grouped by the subsystem or pathway that their identifiers have in BiGG, VMH, KEGG or MetaCyc, so a group may be only a fragment of its pathway.

reaction | equation | compartment | EC | gene rule | PMID
Sphinganine, NADPH: oxygen oxidoreductase (4-hydroxylating) | Sphinganine + NADPH + O2 + H+ => Phytosphingosine + H2O + NADP | cytosol | 1.14.-.-, 1.14.13.169 | - | -
rxn07109 | Dihydroceramide + O2 + AH2 => Ceramide + 2 H2O + A | cytosol | 1.14.-.- | - | -
UDPglucose:N-acylsphingosine D-glucosyltransferase | UDP-glucose + Ceramide => Glucocerebroside + UDP | cytosol | 2.4.1.80 | - | -
Dihydroceramide, NADPH: oxygen oxidoreductase (4-hydroxylating) | NADPH + O2 + H+ + Dihydroceramide => Ceramide II + H2O + NADP | cytosol | - | - | -